Histidine metabolism in Lactobacillus ruminis DSM 20403 NBRC 102161
Subsystem of AGORA2 Lactobacillus ruminis DSM 20403 NBRC 102161, a genome-scale metabolic model of Lactobacillus ruminis DSM 20403 NBRC 102161, version 2.01. It holds 11 reactions and 12 genes.
Reactions are grouped by the subsystem they have in other AGORA2 strains.

- ATP + 5-Phospho-alpha-D-ribose 1-diphosphate -> Diphosphate + 1-(5-Phosphoribosyl)-ATP in the cytoplasm. ATP phosphoribosyltransferase (EC 2.4.2.17), encoded by LRU01S_RS08375 or (unknown gene and LRU01S_RS08380).
- H2O + 1-(5-Phosphoribosyl)-ATP -> H+ + Diphosphate + 1-(5-Phosphoribosyl)-AMP in the cytoplasm. phosphoribosyl-ATP pyrophosphatase (EC 3.6.1.31), encoded by LRU01S_RS08345 and LRU01S_RS08340.
- H2O + 1-(5-Phosphoribosyl)-AMP -> 1-(5-Phosphoribosyl)-5-[(5-phosphoribosylamino)methylideneamino]imidazole-4-carboxamide in the cytoplasm. phosphoribosyl-AMP cyclohydrolase (EC 3.5.4.19), encoded by LRU01S_RS08345 and LRU01S_RS08340.
- 1-(5-Phosphoribosyl)-5-[(5-phosphoribosylamino)methylideneamino]imidazole-4-carboxamide <-> 5-[(5-phospho-1-deoxyribulos-1-ylamino)methylideneamino]-1-(5-phosphoribosyl)imidazole-4-carboxamide in the cytoplasm. 1-(5-phosphoribosyl)-5-[(5-phosphoribosylamino)methylideneamino)imidazole-4-carboxamide isomerase (EC 5.3.1.16), encoded by LRU01S_RS08355.
- L-glutamine + 5-[(5-phospho-1-deoxyribulos-1-ylamino)methylideneamino]-1-(5-phosphoribosyl)imidazole-4-carboxamide -> 5-Amino-1-(5-Phospho-D-ribosyl)imidazole-4-carboxamide + D-erythro-1-(Imidazol-4-yl)glycerol 3-phosphate + L-glutamate + H+ in the cytoplasm. Imidazole-glycerol-3-phosphate synthase (EC 2.4.2.-), encoded by LRU01S_RS08360 and LRU01S_RS08350.
- D-erythro-1-(Imidazol-4-yl)glycerol 3-phosphate -> H2O + 3-(Imidazol-4-yl)-2-oxopropyl phosphate in the cytoplasm. imidazoleglycerol-phosphate dehydratase (EC 4.2.1.19), encoded by LRU01S_RS08365.
- 2-Oxoglutarate + L-Histidinol phosphate <-> L-glutamate + 3-(Imidazol-4-yl)-2-oxopropyl phosphate in the cytoplasm. Histidinol-phosphate aminotransferase (EC 2.6.1.9), encoded by LRU01S_RS08335 and LRU01S_RS08335.
- H2O + L-Histidinol phosphate -> L-Histidinol + phosphate in the cytoplasm. histidinol-phosphatase (EC 3.1.3.15), encoded by LRU01S_RS08680.
- L-Histidinol + NAD+ <-> H+ + L-Histidinal + NADH in the cytoplasm. L-histidinol:NAD+ oxidoreductase, encoded by LRU01S_RS08370.
- H2O + L-Histidinal + NAD+ -> 2 H+ + L-histidine + NADH in the cytoplasm. L-histidinal:NAD+ oxidoreductase, encoded by LRU01S_RS08370.
- H2O + Indole-3-acetamide -> indole-3-acetate + Ammonium in the cytoplasm. iad[c] amidohydrolase (EC 3.5.1.4), encoded by LRU01S_RS08020.

Genes: LRU01S_RS08375, LRU01S_RS08380, LRU01S_RS08370, LRU01S_RS08680, LRU01S_RS08335, LRU01S_RS08360, LRU01S_RS08350, LRU01S_RS08365, LRU01S_RS08020, LRU01S_RS08345, LRU01S_RS08340, LRU01S_RS08355